One subsystem of S19_minglc_871_04-11-2021 (andreas-wagner-uzh/community-assembly-2022), a genome-scale metabolic model of an organism or community that the file does not name: 6 reactions.
The model file names no subsystems; reactions are grouped by the subsystem or pathway that their identifiers have in BiGG, VMH, KEGG or MetaCyc, so a group may be only a fragment of its pathway.

1. UDP-L-rhamnose:NADP+ 4-oxidoreductase
   NADPH + H+ + UDP-4-keto-rhamnose -> NADP + UDP-L-rhamnose  (cytosol)

2. D-Glucosamine-6-phosphate ketol-isomerase(deaminating)
   H2O + gam6p -> NH3 + D-fructose-6-phosphate  (cytosol)

3. UDP-N-acetylmuramate:NADP+ oxidoreductase
   NADH + H+ + uaccg -> NAD + uamr  (cytosol)

4. N-Acetylneuraminate 9-phosphate pyruvate-lyase
   Phosphate + N-Acetylneuraminate 9-phosphate <-> H2O + Phosphoenolpyruvate + acmanap  (cytosol)

5. N-Acetyl-D-glucosamine amidohydrolase
   H2O + N-Acetyl-D-glucosamine <-> Acetate + gam  (cytosol)

6. Acetyl-CoA:D-glucosamine N-acetyltransferase
   Acetyl-CoA + gam -> CoA + N-Acetyl-D-glucosamine  (cytosol)

Subsystem: Amino sugar and nucleotide sugar metabolism